model (SysBioInra/RBApy): beta-Alanine metabolism
Organism: Arabidopsis thaliana
11 reactions and 15 genes.

reaction | equation | compartment | EC | gene rule | PMID
malonyl-CoA decarboxylase family protein | Malonyl-CoA -> Acetyl-CoA + CO2_c | cytosol | 4.1.1.9 | - | -
beta-ureidopropionase | 3-Ureidopropionate + H2O_c <-> beta-Alanine + CO2_c + NH3_c | cytosol | 3.5.1.6 | BETA-UP | -
pantoate-beta-alanine ligase | ATP_c + (R)-Pantoate + beta-Alanine -> AMP_c + Pyrophosphate_c + Pantothenate | cytosol | 6.3.2.1 | PANC | -
glutamate decarboxylase 2 (GAD 2) | L-Aspartate_c -> beta-Alanine + CO2_c | cytosol | 4.1.1.11 | - | -
acyl-CoA dehydrogenase-related | Propanoyl-CoA + FAD <-> FADH2 + Propenoyl-CoA | cytosol | 1.3.99.3 | IBR3 | -
enoyl-CoA hydratase/isomerase family protein | 3-Hydroxypropionyl-CoA <-> Propenoyl-CoA + H2O_c | cytosol | 4.2.1.17 | MFP2 or ECHIA or AT4G16800 or AIM1 | -
aldehyde dehydrogenase, mitochondrial (ALDH3) | beta-Aminopropion aldehyde + NAD+ + H2O_c -> beta-Alanine + NADH | cytosol | 1.2.1.3 | ALDH2B7 or ALDH7B4 or ALDH2B4 or ALDH3I1 | -
dihydropyrimidinase | 5,6-Dihydrouracil + H2O_c <-> 3-Ureidopropionate | cytosol | 3.5.2.2 | PYD2 | -
copper amine oxidase, putative | 1,3-Diaminopropane + Oxygen_c + H2O_c -> beta-Aminopropion aldehyde + NH3_c + H2O2 | cytosol | 1.4.3.21, 1.4.3.22 | AT2G42490 or AT3G43670 or AO1 | -
spermidine synthase 1 (SPDSYN1) / putrescine aminopropyltransferase 1 | S-Adenosylmethioninamine + Spermidine <-> 5'-Methylthioadenosine + Spermine | cytosol | 2.5.1.22 | - | -
5,6-Dihydrouracil:NADP+ oxidoreductase | 5,6-Dihydrouracil + NADP+ <-> Uracil + NADPH + H+_c | cytosol | - | - | -

Genes: ALDH2B7, ALDH7B4, ALDH2B4, ALDH3I1, BETA-UP, IBR3, PYD2, PANC, MFP2, ECHIA, AT4G16800, AIM1, AT2G42490, AT3G43670, AO1